mbry_add_from_modelseed_3_2 (xinlia/BuildGEM): Benzoate degradation
Organism: Methylocystis bryophila
4 reactions.
The model file names no subsystems; reactions are grouped by the subsystem or pathway that their identifiers have in BiGG, VMH, KEGG or MetaCyc, so a group may be only a fragment of its pathway.

1. 4-Carboxymuconolactone carboxy-lyase, EC 4.1.1.44
   4-Carboxymuconolactone + H+ ⇌ 3-oxoadipate-enol-lactone + CO2  (cytosol)

2. (S)-3-Hydroxybutanoyl-CoA:NADP+ oxidoreductase, EC 1.1.1.157
   NADP + (S)-3-Hydroxybutyryl-CoA → NADPH + H+ + Acetoacetyl-CoA  (cytosol)

3. 4-oxalocrotonate tautomerase, EC 5.3.2.-, 5.3.2.6
   2-Hydroxymuconate → 4-Oxalocrotonate  (cytosol)

4. 3-hydroxypimeloyl-CoA:NAD+ oxidoreductase, EC 1.1.1.259
   3-Hydroxypimelyl-CoA + NAD → 3-Ketopimelyl-CoA + NADH + H+  (cytosol)